Metabolic pathways - Aquimarina sp. BL5 (part 6 of 7)
KEGG pathway aqb01100
Organism: Aquimarina sp. BL5 (Prokaryotes > Bacteria > Bacteroidota > Aquimarina)
The steps and any description are KEGG's general ones. This genome's genes are matched to them by orthology.

Further reactions
L-Phenylalanine <=> 2-Phenylacetamide. L-Phenylalanine + Oxygen <=> 2-Phenylacetamide + CO2 (R00698, EC 1.11.1.21). Catalysed by catalase-peroxidase: katG (D1818_03540), katG (D1818_19275).
L-Phenylalanine <=> Phenethylamine. L-Phenylalanine <=> Phenethylamine + CO2 (R00699, EC 4.1.1.28). Catalysed by aromatic-L-amino-acid/L-tryptophan decarboxylase: D1818_11220.
L-Phenylalanine <=> L-Tyrosine. Tetrahydrobiopterin + L-Phenylalanine + Oxygen <=> Dihydrobiopterin + L-Tyrosine + H2O (R01795, EC 1.14.16.1). Catalysed by phenylalanine-4-hydroxylase: D1818_18120.
L-Tyrosine + 3,4-Dihydroxy-L-phenylalanine <=> Dopaquinone. 3,4-Dihydroxy-L-phenylalanine + L-Tyrosine + Oxygen <=> Dopaquinone + 3,4-Dihydroxy-L-phenylalanine + H2O (R02078, EC 1.14.18.1). Catalysed by tyrosinase: D1818_16450.
Mandelonitrile <=> Prunasin. Prunasin + H2O <=> Mandelonitrile + D-Glucose (R02558, EC 3.2.1.21). Catalysed by beta-glucosidase: bglX (D1818_00810), D1818_04975, D1818_15090, bglX (D1818_17130), D1818_17135, bglX (D1818_24680).
Prunasin <=> Amygdalin. Prunasin + D-Glucose <=> Amygdalin + H2O (R02985, EC 3.2.1.21). Catalysed by beta-glucosidase: bglX, D1818_04975, D1818_15090, D1818_17135.
Quercetin <=> Isoquercitrin. Isoquercitrin + H2O <=> Quercetin + beta-D-Glucose (R13065, EC 3.2.1.21). Catalysed by beta-glucosidase: bglX, D1818_04975, D1818_15090, D1818_17135.
4-Coumaryl alcohol <=> p-Hydroxyphenyl lignin (R04007, EC 1.11.1.21). Catalysed by catalase-peroxidase: katG.
Coniferyl alcohol <=> Guaiacyl lignin (R02596, EC 1.11.1.21). Catalysed by catalase-peroxidase: katG.
Sinapyl alcohol <=> Syringyl lignin (R03919, EC 1.11.1.21). Catalysed by catalase-peroxidase: katG.
Itaconate <=> Itaconyl-CoA. ATP + Itaconate + CoA <=> ADP + Orthophosphate + Itaconyl-CoA (R02404, EC 6.2.1.5). Catalysed by succinyl-CoA synthetase alpha subunit: D1818_03070; succinyl-CoA synthetase beta subunit: D1818_21990.
Glycerone phosphate <=> Methylglyoxal. Glycerone phosphate <=> Methylglyoxal + Orthophosphate (R01016, EC 4.2.3.3). Catalysed by methylglyoxal synthase: D1818_25015.
GTP <=> Guanosine 3'-diphosphate 5'-triphosphate. ATP + GTP <=> AMP + Guanosine 3'-diphosphate 5'-triphosphate (R00429, EC 2.7.6.5). Catalysed by GTP diphosphokinase / guanosine-3',5'-bis(diphosphate) 3'-diphosphatase: D1818_04855.
Guanosine 3'-diphosphate 5'-triphosphate <=> Guanosine 3',5'-bis(diphosphate). Guanosine 3'-diphosphate 5'-triphosphate + H2O <=> Guanosine 3',5'-bis(diphosphate) + Orthophosphate (R03409, EC 3.6.1.11, 3.6.1.40). Catalysed by exopolyphosphatase / guanosine-5'-triphosphate,3'-diphosphate pyrophosphatase: D1818_00690.
Guanosine 3',5'-bis(diphosphate) <=> GDP. Guanosine 3',5'-bis(diphosphate) + H2O <=> GDP + Diphosphate (R00336, EC 3.1.7.2). Catalysed by GTP diphosphokinase / guanosine-3',5'-bis(diphosphate) 3'-diphosphatase: D1818_04855; guanosine-3',5'-bis(diphosphate) 3'-pyrophosphohydrolase: D1818_21660.
GDP <=> GTP. GTP + Pyruvate <=> GDP + Phosphoenolpyruvate (R00430, EC 2.7.1.40). Catalysed by pyruvate kinase: pyk.
GTP <=> 3',5'-Cyclic GMP. GTP <=> 3',5'-Cyclic GMP + Diphosphate (R00434, EC 4.6.1.1). Catalysed by adenylate cyclase: D1818_00800, D1818_01190, D1818_01195.
Xanthosine 5'-phosphate <=> Xanthosine. Xanthosine 5'-phosphate + H2O <=> Xanthosine + Orthophosphate (R02719, EC 3.1.3.5). Catalysed by 5'-nucleotidase: D1818_10045; 5'/3'-nucleotidase: surE.
Xanthosine <=> Xanthine. Xanthosine + Orthophosphate <=> Xanthine + alpha-D-Ribose 1-phosphate (R02297, EC 2.4.2.1). Catalysed by purine-nucleoside phosphorylase: D1818_17100; purine-nucleoside phosphorylase: deoD.
dGTP <=> dGMP. dGTP + H2O <=> dGMP + Diphosphate (R01855, EC 3.6.1.-). Catalysed by XTP/dITP diphosphohydrolase: D1818_24630.
dGTP <=> Deoxyguanosine. dGTP + H2O <=> Deoxyguanosine + Triphosphate (R01856, EC 3.1.5.1). Catalysed by dGTPase: D1818_12250.
Deoxyguanosine <=> dGMP. dGMP + H2O <=> Deoxyguanosine + Orthophosphate (R01968, EC 3.1.3.5). Catalysed by 5'-nucleotidase: D1818_10045; 5'/3'-nucleotidase: surE.
Deoxyguanosine <=> Guanine. Deoxyguanosine + Orthophosphate <=> Guanine + 2-Deoxy-D-ribose 1-phosphate (R01969, EC 2.4.2.1). Catalysed by purine-nucleoside phosphorylase: D1818_17100; purine-nucleoside phosphorylase: deoD.
Dihydrofolate <=> Folate. Dihydrofolate + NAD+ <=> Folate + NADH + H+ (R02235, EC 1.5.1.3). Catalysed by dihydrofolate reductase: D1818_10650.
Folate <=> Tetrahydrofolate. Tetrahydrofolate + 2 NAD+ <=> Folate + 2 NADH + 2 H+ (R00937, EC 1.5.1.3). Catalysed by dihydrofolate reductase: D1818_10650.
Tetrahydrofolate <=> 10-Formyltetrahydrofolate. 10-Formyltetrahydrofolate + H2O <=> Formate + Tetrahydrofolate (R00944, EC 3.5.1.10). Catalysed by formyltetrahydrofolate deformylase: purU (D1818_21210).
Folinic acid <=> 5,10-Methenyltetrahydrofolate. ATP + Folinic acid + H+ <=> ADP + Orthophosphate + 5,10-Methenyltetrahydrofolate (R02301, EC 6.3.3.2). Catalysed by 5-formyltetrahydrofolate cyclo-ligase: D1818_15545.
Tetrahydrofolate <=> 10-Formyltetrahydrofolate. L-Methionyl-tRNA + 10-Formyltetrahydrofolate <=> Tetrahydrofolate + N-Formylmethionyl-tRNA (R03940, EC 2.1.2.9). Catalysed by methionyl-tRNA formyltransferase: D1818_00290, D1818_11930.
Tetrahydrofolate <=> 5,10-Methenyltetrahydrofolate. 5'-Phosphoribosylglycinamide + 5,10-Methenyltetrahydrofolate + H2O <=> 5'-Phosphoribosyl-N-formylglycinamide + Tetrahydrofolate (R04326, EC 2.1.2.2). Catalysed by phosphoribosylglycinamide formyltransferase 1: purN.
Folate <=> Tetrahydrofolate. Tetrahydrofolate + 2 NADP+ <=> Folate + 2 NADPH + 2 H+ (R00940, EC 1.5.1.3). Catalysed by dihydrofolate reductase: D1818_10650.
Dihydrofolate <=> Folate. Dihydrofolate + NADP+ <=> Folate + NADPH + H+ (R02236, EC 1.5.1.3). Catalysed by dihydrofolate reductase: D1818_10650.
L-Methionine <=> Methanethiol. O-Acetyl-L-homoserine + Methanethiol <=> L-Methionine + Acetate (R00651, EC 2.5.1.49). Catalysed by O-acetylhomoserine (thiol)-lyase: D1818_10480.
Thiosulfate <=> Sulfite. Thiosulfate + Cyanide ion <=> Sulfite + Thiocyanate (R01931, EC 2.8.1.1). Catalysed by thiosulfate/3-mercaptopyruvate sulfurtransferase: D1818_14000.
Adenosine <=> Adenine. Adenosine + Orthophosphate <=> Adenine + alpha-D-Ribose 1-phosphate (R01561, EC 2.4.2.1). Catalysed by purine-nucleoside phosphorylase: D1818_17100; purine-nucleoside phosphorylase: deoD.
AMP <=> Adenine. AMP + Diphosphate <=> Adenine + 5-Phospho-alpha-D-ribose 1-diphosphate (R00190, EC 2.4.2.7). Catalysed by adenine phosphoribosyltransferase: D1818_20495.
ATP <=> 3',5'-Cyclic AMP. ATP <=> 3',5'-Cyclic AMP + Diphosphate (R00089, EC 4.6.1.1). Catalysed by adenylate cyclase: D1818_00800, D1818_01190, D1818_01195.
3',5'-Cyclic AMP <=> AMP. 3',5'-Cyclic AMP + H2O <=> AMP (R00191, EC 3.1.4.53). Catalysed by 3',5'-cyclic-AMP phosphodiesterase: D1818_21690.
dATP <=> dADP. dATP + Pyruvate <=> dADP + Phosphoenolpyruvate (R01138, EC 2.7.1.40). Catalysed by pyruvate kinase: pyk.
dADP <=> dAMP. ATP + dAMP <=> ADP + dADP (R01547, EC 2.7.4.3). Catalysed by adenylate kinase: D1818_19390.
dAMP <=> Deoxyadenosine. dAMP + H2O <=> Deoxyadenosine + Orthophosphate (R02088, EC 3.1.3.5). Catalysed by 5'-nucleotidase: D1818_10045; 5'/3'-nucleotidase: surE.
Deoxyadenosine <=> Adenine. Deoxyadenosine + Orthophosphate <=> Adenine + 2-Deoxy-D-ribose 1-phosphate (R02557, EC 2.4.2.1). Catalysed by purine-nucleoside phosphorylase: D1818_17100; purine-nucleoside phosphorylase: deoD.
dAMP <=> Deoxyadenosine. ATP + Deoxyadenosine <=> ADP + dAMP (R02089, EC 2.7.1.76). Catalysed by deoxyadenosine/deoxycytidine kinase: D1818_10550.
L-Methionine <=> Methanethiol. L-Methionine + H2O <=> Methanethiol + Ammonia + 2-Oxobutanoate (R00654, EC 4.4.1.11). Catalysed by methionine-gamma-lyase: D1818_04065.
L-Methionine <=> L-Methionine S-oxide. L-Methionine + Thioredoxin disulfide + H2O <=> L-Methionine S-oxide + Thioredoxin (R02025, EC 1.8.4.14). Catalysed by L-methionine (R)-S-oxide reductase: D1818_17395.
Cob(I)yrinate a,c diamide <=> Adenosyl cobyrinate a,c diamide. Cob(I)yrinate a,c diamide + ATP <=> Adenosyl cobyrinate a,c diamide + Triphosphate (R05220, EC 2.5.1.17). Catalysed by cob(I)alamin adenosyltransferase: D1818_17285, D1818_21605.
1-(5'-Phosphoribosyl)-5-amino-4-imidazolecarboxamide <=> 5-Amino-4-imidazolecarboxyamide. 1-(5'-Phosphoribosyl)-5-amino-4-imidazolecarboxamide + Diphosphate <=> 5-Amino-4-imidazolecarboxyamide + 5-Phospho-alpha-D-ribose 1-diphosphate (R04378, EC 2.4.2.7). Catalysed by adenine phosphoribosyltransferase: D1818_20495.
Hypoxanthine <=> Adenine. Adenine + H2O <=> Hypoxanthine + Ammonia (R01244, EC 3.5.4.2). Catalysed by adenine deaminase: D1818_07860.
Hypoxanthine <=> Deoxyinosine. Deoxyinosine + Orthophosphate <=> Hypoxanthine + 2-Deoxy-D-ribose 1-phosphate (R02748, EC 2.4.2.1). Catalysed by purine-nucleoside phosphorylase: D1818_17100; purine-nucleoside phosphorylase: deoD.
Dimethylallyl diphosphate <=> tRNA containing 6-isopentenyladenosine. Dimethylallyl diphosphate + tRNA adenine <=> Diphosphate + tRNA containing 6-isopentenyladenosine (R01122, EC 2.5.1.75). Catalysed by tRNA dimethylallyltransferase: miaA (D1818_04405).
3-Methyl-2-oxobutanoic acid <=> L-Valine. L-Valine + H2O + NAD+ <=> 3-Methyl-2-oxobutanoic acid + Ammonia + NADH + H+ (R01434, EC 1.4.1.9). Catalysed by leucine dehydrogenase: D1818_08035.
3-Methyl-2-oxobutanoic acid <=> [Dihydrolipoyllysine-residue (2-methylpropanoyl)transferase] S-(2-methylpropanoyl)dihydrolipoyllysine. 3-Methyl-2-oxobutanoic acid + Enzyme N6-(lipoyl)lysine <=> [Dihydrolipoyllysine-residue (2-methylpropanoyl)transferase] S-(2-methylpropanoyl)dihydrolipoyllysine + CO2 (R01701, EC 1.2.4.4). Catalysed by 2-oxoisovalerate dehydrogenase E1 component: D1818_02980, D1818_18240.
2-Oxobutanoate <=> 2-(alpha-Hydroxypropyl)thiamine diphosphate. 2-Oxobutanoate + Thiamin diphosphate <=> 2-(alpha-Hydroxypropyl)thiamine diphosphate + CO2 (R10996, EC 1.2.4.4). Catalysed by 2-oxoisovalerate dehydrogenase E1 component: D1818_02980, D1818_18240.
2-(alpha-Hydroxypropyl)thiamine diphosphate <=> Enzyme N6-(S-propyldihydrolipoyl)lysine. 2-(alpha-Hydroxypropyl)thiamine diphosphate + Enzyme N6-(lipoyl)lysine <=> Enzyme N6-(S-propyldihydrolipoyl)lysine + Thiamin diphosphate (R10997, EC 1.2.4.4). Catalysed by 2-oxoisovalerate dehydrogenase E1 component: D1818_02980, D1818_18240.
(S)-3-Methyl-2-oxopentanoic acid <=> L-Isoleucine. L-Isoleucine + NAD+ + H2O <=> (S)-3-Methyl-2-oxopentanoic acid + Ammonia + NADH + H+ (R02196, EC 1.4.1.9). Catalysed by leucine dehydrogenase: D1818_08035.
(S)-3-Methyl-2-oxopentanoic acid <=> [Dihydrolipoyllysine-residue (2-methylpropanoyl)transferase] S-(2-methylbutanoyl)dihydrolipoyllysine. (S)-3-Methyl-2-oxopentanoic acid + Enzyme N6-(lipoyl)lysine <=> [Dihydrolipoyllysine-residue (2-methylpropanoyl)transferase] S-(2-methylbutanoyl)dihydrolipoyllysine + CO2 (R04225, EC 1.2.4.4). Catalysed by 2-oxoisovalerate dehydrogenase E1 component: D1818_02980, D1818_18240.
alpha-D-Glucose <=> D-Fructose (R00878, EC 5.3.1.5). Catalysed by xylose isomerase: xylA (D1818_05235), xylA (D1818_15050).
D-Fructose <=> D-Fructose 6-phosphate. ATP + D-Fructose <=> ADP + D-Fructose 6-phosphate (R00760, EC 2.7.1.4). Catalysed by fructokinase: D1818_06255.
D-Fructose 1-phosphate <=> Glycerone phosphate. D-Fructose 1-phosphate <=> Glycerone phosphate + D-Glyceraldehyde (R02568, EC 4.1.2.13). Catalysed by fructose-bisphosphate aldolase, class II: D1818_09430.
alpha-D-Glucose <=> beta-D-Glucose (R01602, EC 5.1.3.3). Catalysed by aldose 1-epimerase: D1818_05270, D1818_15060.
alpha-D-Glucose <=> Dextrin. Dextrin + H2O <=> D-Glucose + Dextrin (R01791, EC 3.2.1.10, 3.2.1.3). Catalysed by oligo-1,6-glucosidase: D1818_17155; glucan 1,4-alpha-glucosidase: D1818_04930.
CTP <=> CMP. CTP + H2O <=> CMP + Diphosphate (R00515, EC 3.6.1.-). Catalysed by nucleoside triphosphate pyrophosphatase: maf (D1818_00105).
CMP <=> Cytidine. CMP + H2O <=> Cytidine + Orthophosphate (R00511, EC 3.1.3.5). Catalysed by 5'-nucleotidase: D1818_10045; 5'/3'-nucleotidase: surE.
Cytidine <=> Uridine. Cytidine + H2O <=> Uridine + Ammonia (R01878, EC 3.5.4.5). Catalysed by cytidine deaminase: D1818_19000.
Uracil <=> Cytosine. Cytosine + H2O <=> Uracil + Ammonia (R00974, EC 3.5.4.1). Catalysed by cytosine/creatinine deaminase: D1818_22220.
CMP <=> Cytidine. ATP + Cytidine <=> ADP + CMP (R00513, EC 2.7.1.48). Catalysed by uridine kinase: D1818_22780.
CMP <=> Cytidine. UTP + Cytidine <=> UDP + CMP (R00516). Catalysed by uridine kinase: D1818_22780.
CMP <=> Cytidine. GTP + Cytidine <=> GDP + CMP (R00517, EC 2.7.1.48). Catalysed by uridine kinase: D1818_22780.
CMP <=> Cytidine. dATP + Cytidine <=> dADP + CMP (R01548). Catalysed by uridine kinase: D1818_22780.
CMP <=> Cytidine. dGTP + Cytidine <=> dGDP + CMP (R02091). Catalysed by uridine kinase: D1818_22780.
CMP <=> Cytidine. dCTP + Cytidine <=> dCDP + CMP (R02371). Catalysed by uridine kinase: D1818_22780.
CMP <=> Cytidine. dUTP + Cytidine <=> dUDP + CMP (R02372). Catalysed by uridine kinase: D1818_22780.
CDP <=> CMP. ATP + CMP <=> ADP + CDP (R00512, EC 2.7.4.25). Catalysed by CMP/dCMP kinase: D1818_01495.
dUMP <=> dCMP. dCMP + H2O <=> dUMP + Ammonia (R01663, EC 3.5.4.12). Catalysed by dCMP deaminase: D1818_12325.
L-Serine <=> Dehydroalanine. L-Serine <=> Dehydroalanine + H2O (R00590, EC 4.3.1.17). Catalysed by L-serine dehydratase: D1818_23880.
L-Serine <=> L-Cysteine. L-Serine + Hydrogen sulfide <=> L-Cysteine + H2O (R00891, EC 4.2.1.22). Catalysed by cystathionine beta-synthase: D1818_03970, D1818_08545.
L-Serine <=> 5,10-Methylenetetrahydromethanopterin. L-Serine + 5,6,7,8-Tetrahydromethanopterin <=> 5,10-Methylenetetrahydromethanopterin + Glycine + H2O (R09099, EC 2.1.2.1). Catalysed by glycine hydroxymethyltransferase: D1818_04265.
Chitobiose <=> N-Acetyl-D-glucosamine. Chitobiose + H2O <=> 2 N-Acetyl-D-glucosamine (R00022, EC 3.2.1.52). Catalysed by beta-N-acetylhexosaminidase: D1818_25065.
Uroporphyrinogen I <=> Coproporphyrinogen I. Uroporphyrinogen I <=> Coproporphyrinogen I + 4 CO2 (R04972, EC 4.1.1.37). Catalysed by uroporphyrinogen decarboxylase: hemE.
Protoporphyrin <=> Magnesium protoporphyrin. ATP + Protoporphyrin + Magnesium cation + H2O <=> ADP + Orthophosphate + Magnesium protoporphyrin + 2 H+ (R03877, EC 6.6.1.1). Catalysed by magnesium chelatase subunit D: D1818_17275; magnesium chelatase subunit I: D1818_06900.
Heme <=> Heme O. Heme + H2O + trans,trans-Farnesyl diphosphate <=> Heme O + Diphosphate (R07411, EC 2.5.1.141). Catalysed by heme o synthase: cyoE (D1818_11440).
Heme O <=> Heme A. Heme O + H2O + 2 Acceptor <=> Heme A + 2 Reduced acceptor (R07412, EC 1.17.99.9). Catalysed by heme a synthase: D1818_07800.
Hydroxyproline <=> L-1-Pyrroline-3-hydroxy-5-carboxylate. Hydroxyproline + NAD+ <=> L-1-Pyrroline-3-hydroxy-5-carboxylate + NADH + H+ (R03291, EC 1.5.1.2). Catalysed by pyrroline-5-carboxylate reductase: proC.
Hydroxyproline <=> L-1-Pyrroline-3-hydroxy-5-carboxylate. Hydroxyproline + NADP+ <=> L-1-Pyrroline-3-hydroxy-5-carboxylate + NADPH + H+ (R03293, EC 1.5.1.2). Catalysed by pyrroline-5-carboxylate reductase: proC.
alpha-D-Ribose 1-phosphate <=> D-Ribose 5-phosphate (R01057, EC 5.4.2.2). Catalysed by phosphoglucomutase: D1818_06570.
UMP <=> UTP. UTP + H2O <=> UMP + Diphosphate (R00662, EC 3.6.1.-). Catalysed by nucleoside triphosphate pyrophosphatase: maf.
UMP <=> Uridine. UMP + H2O <=> Uridine + Orthophosphate (R00963, EC 3.1.3.5). Catalysed by 5'-nucleotidase: D1818_10045; 5'/3'-nucleotidase: surE.
UMP <=> Uracil. UMP + Diphosphate <=> Uracil + 5-Phospho-alpha-D-ribose 1-diphosphate (R00966, EC 2.4.2.9). Catalysed by uracil phosphoribosyltransferase: D1818_16140; pyrimidine operon attenuation protein / uracil phosphoribosyltransferase: pyrR (D1818_00640), D1818_22495.
UMP <=> Uridine. UTP + Uridine <=> UDP + UMP (R00967). Catalysed by uridine kinase: D1818_22780.
UMP <=> Uridine. GTP + Uridine <=> GDP + UMP (R00968, EC 2.7.1.48). Catalysed by uridine kinase: D1818_22780.
UMP <=> Uridine. ITP + Uridine <=> IDP + UMP (R00970). Catalysed by uridine kinase: D1818_22780.
UMP <=> Uridine. dGTP + Uridine <=> dGDP + UMP (R01880). Catalysed by uridine kinase: D1818_22780.
UMP <=> Uridine. dTTP + Uridine <=> dTDP + UMP (R02097). Catalysed by uridine kinase: D1818_22780.
UMP <=> Uridine. dCTP + Uridine <=> dCDP + UMP (R02327). Catalysed by uridine kinase: D1818_22780.
UMP <=> Uridine. dUTP + Uridine <=> dUDP + UMP (R02332). Catalysed by uridine kinase: D1818_22780.
Thiamin diphosphate <=> Thiamin monophosphate. Thiamin diphosphate + H2O <=> Thiamin monophosphate + Orthophosphate (R00615, EC 3.6.1.-). Catalysed by ribosome biogenesis GTPase / thiamine phosphate phosphatase: rsgA.
Thiamin diphosphate <=> Thiamin triphosphate. Thiamin diphosphate + ADP <=> Thiamin triphosphate + AMP (R11319, EC 2.7.4.3). Catalysed by adenylate kinase: D1818_19390.
Menaquinone <=> Menaquinol. Menaquinone + H+ + NADH <=> Menaquinol + NAD+ (R02964, EC 1.6.5.2). Catalysed by NAD(P)H dehydrogenase (quinone): D1818_02380, D1818_06050.
2-Polyprenyl-6-methoxy-1,4-benzoquinone <=> 2-Polyprenyl-3-methyl-6-methoxy-1,4-benzoquinone. 2-Polyprenyl-6-methoxy-1,4-benzoquinone + S-Adenosyl-L-methionine <=> 2-Polyprenyl-3-methyl-6-methoxy-1,4-benzoquinone + S-Adenosyl-L-homocysteine (R08774). Catalysed by demethylmenaquinone methyltransferase / 2-methoxy-6-polyprenyl-1,4-benzoquinol methylase: ubiE.
Links Ubiquinol and Ubiquinone. 2 Ubiquinol + Oxygen + 4 H+ <=> 2 Ubiquinone + 2 H2O + 4 H+ (R11325, EC 7.1.1.7). Catalysed by cytochrome bd ubiquinol oxidase subunit I: D1818_05305; cytochrome bd ubiquinol oxidase subunit II: D1818_05300.
meso-2,6-Diaminoheptanedioate <=> UDP-N-acetylmuramoyl-L-alanyl-gamma-D-glutamyl-meso-2,6-diaminopimelate. ATP + UDP-N-acetylmuramoyl-L-alanyl-D-glutamate + meso-2,6-Diaminoheptanedioate <=> ADP + Orthophosphate + UDP-N-acetylmuramoyl-L-alanyl-gamma-D-glutamyl-meso-2,6-diaminopimelate (R02788, EC 6.3.2.13). Catalysed by UDP-N-acetylmuramoyl-L-alanyl-D-glutamate--2,6-diaminopimelate ligase: D1818_10180.
UDP-N-acetylmuramoyl-L-alanyl-gamma-D-glutamyl-meso-2,6-diaminopimelate <=> UDP-N-acetylmuramoyl-L-alanyl-D-glutamyl-6-carboxy-L-lysyl-D-alanyl-D-alanine. ATP + UDP-N-acetylmuramoyl-L-alanyl-gamma-D-glutamyl-meso-2,6-diaminopimelate + D-Alanyl-D-alanine <=> ADP + Orthophosphate + UDP-N-acetylmuramoyl-L-alanyl-D-glutamyl-6-carboxy-L-lysyl-D-alanyl-D-alanine (R04617, EC 6.3.2.10). Catalysed by UDP-N-acetylmuramoyl-tripeptide--D-alanyl-D-alanine ligase: D1818_18980.
UDP-N-acetylmuramoyl-L-alanyl-D-glutamyl-6-carboxy-L-lysyl-D-alanyl-D-alanine <=> Undecaprenyl-diphospho-N-acetylmuramoyl-L-alanyl-D-glutamyl-meso-2,6-diaminopimeloyl-D-alanyl-D-alanine. UDP-N-acetylmuramoyl-L-alanyl-D-glutamyl-6-carboxy-L-lysyl-D-alanyl-D-alanine + di-trans,poly-cis-Undecaprenyl phosphate <=> UMP + Undecaprenyl-diphospho-N-acetylmuramoyl-L-alanyl-D-glutamyl-meso-2,6-diaminopimeloyl-D-alanyl-D-alanine (R05630, EC 2.7.8.13). Catalysed by phospho-N-acetylmuramoyl-pentapeptide-transferase: D1818_10175.
Undecaprenyl-diphospho-N-acetylmuramoyl-L-alanyl-D-glutamyl-meso-2,6-diaminopimeloyl-D-alanyl-D-alanine <=> Undecaprenyl-diphospho-N-acetylmuramoyl-(N-acetylglucosamine)-L-alanyl-D-glutamyl-meso-2,6-diaminopimeloyl-D-alanyl-D-alanine. Undecaprenyl-diphospho-N-acetylmuramoyl-L-alanyl-D-glutamyl-meso-2,6-diaminopimeloyl-D-alanyl-D-alanine + UDP-N-acetyl-alpha-D-glucosamine <=> Undecaprenyl-diphospho-N-acetylmuramoyl-(N-acetylglucosamine)-L-alanyl-D-glutamyl-meso-2,6-diaminopimeloyl-D-alanyl-D-alanine + UDP (R05032, EC 2.4.1.227). Catalysed by UDP-N-acetylglucosamine--N-acetylmuramyl-(pentapeptide) pyrophosphoryl-undecaprenol N-acetylglucosamine transferase: murG (D1818_10160).
Sucrose <=> D-Glucose + D-Fructose. Sucrose + H2O <=> D-Fructose + D-Glucose (R00801, EC 3.2.1.10, 3.2.1.20). Catalysed by oligo-1,6-glucosidase: D1818_17155; alpha-glucosidase: D1818_01965.
alpha,alpha-Trehalose <=> D-Glucose. alpha,alpha-Trehalose + H2O <=> 2 D-Glucose (R00010, EC 3.2.1.28). Catalysed by alpha,alpha-trehalase: D1818_11485.
UDP-glucose <=> alpha,alpha'-Trehalose 6-phosphate. UDP-glucose + alpha-D-Glucose 6-phosphate <=> UDP + alpha,alpha'-Trehalose 6-phosphate (R02737, EC 2.4.1.15). Catalysed by trehalose 6-phosphate synthase/phosphatase: D1818_06695.
alpha,alpha'-Trehalose 6-phosphate <=> alpha,alpha-Trehalose. alpha,alpha'-Trehalose 6-phosphate + H2O <=> alpha,alpha-Trehalose + Orthophosphate (R02778, EC 3.1.3.12). Catalysed by trehalose 6-phosphate synthase/phosphatase: D1818_06695.
Cellobiose <=> D-Glucose. Cellobiose + H2O <=> 2 D-Glucose (R00306, EC 3.2.1.21). Catalysed by beta-glucosidase: bglX, D1818_04975, D1818_15090, D1818_17135.
Cellulose <=> Cellodextrin. Cellulose + H2O <=> Cellulose + Cellodextrin (R11307, EC 3.2.1.4). Catalysed by endoglucanase: D1818_04315, D1818_10640, D1818_12115, D1818_12455, D1818_12900.
Cellodextrin <=> Cellobiose. Cellodextrin + (n-2) H2O <=> (n-2) D-Glucose + Cellobiose (R02887, EC 3.2.1.21). Catalysed by beta-glucosidase: bglX, D1818_04975, D1818_15090, D1818_17135.
Cellodextrin <=> Cellobiose (R11308, EC 3.2.1.4). Catalysed by endoglucanase: D1818_04315, D1818_10640, D1818_12115, D1818_12455, D1818_12900.
beta-D-Glucoside <=> D-Glucose. beta-D-Glucoside + H2O <=> D-Glucose + ROH (R03527, EC 3.2.1.21). Catalysed by beta-glucosidase: bglX, D1818_04975, D1818_15090, D1818_17135.
D-Glucuronolactone <=> D-Glucarate. D-Glucuronolactone + NAD+ + 2 H2O <=> D-Glucarate + NADH + H+ (R02957, EC 1.2.1.3). Catalysed by aldehyde dehydrogenase (NAD+): D1818_08930.
O-Succinyl-L-homoserine <=> L-Homocysteine. O-Succinyl-L-homoserine + Hydrogen sulfide <=> L-Homocysteine + Succinate (R01288, EC 2.5.1.-). Catalysed by O-succinylhomoserine sulfhydrylase: D1818_10465.
Indolepyruvate <=> Indole-3-acetaldehyde. Indolepyruvate <=> Indole-3-acetaldehyde + CO2 (R01974, EC 4.1.1.74). Catalysed by indolepyruvate decarboxylase: D1818_21015.
Indole-3-acetaldehyde <=> Indole-3-acetate. Indole-3-acetaldehyde + NAD+ + H2O <=> Indole-3-acetate + NADH + H+ (R02678, EC 1.2.1.3). Catalysed by aldehyde dehydrogenase (NAD+): D1818_08930.
Indolepyruvate <=> Indole-3-acetate. Indolepyruvate + NADPH + H+ + Oxygen <=> Indole-3-acetate + NADP+ + H2O + CO2 (R10181, EC 1.14.13.168). Catalysed by indole-3-pyruvate monooxygenase: D1818_01520.
(Indol-3-yl)acetamide <=> Indole-3-acetate. (Indol-3-yl)acetamide + H2O <=> Indole-3-acetate + Ammonia (R03096, EC 3.5.1.4). Catalysed by amidase: D1818_21830.
3-Indoleacetonitrile <=> Indole-3-acetate. 3-Indoleacetonitrile + 2 H2O <=> Indole-3-acetate + Ammonia (R03093, EC 3.5.5.1). Catalysed by nitrilase: D1818_16920.
Phenylacetyl-CoA <=> Phenylacetic acid. Phenylacetyl-CoA + H2O <=> Phenylacetic acid + CoA (R09840, EC 3.1.2.-). Catalysed by acyl-CoA thioesterase: D1818_18190.
L-Formylkynurenine <=> Formylanthranilate. L-Formylkynurenine + H2O <=> Formylanthranilate + L-Alanine (R03936, EC 3.7.1.3). Catalysed by kynureninase: kynU.
Anthranilate <=> L-Kynurenine. L-Kynurenine + H2O <=> Anthranilate + L-Alanine (R00987, EC 3.7.1.3). Catalysed by kynureninase: kynU.
3-Hydroxyanthranilate <=> Cinnavalininate. 2 3-Hydroxyanthranilate + 4 Oxygen <=> Cinnavalininate + 2 Superoxide + 2 Hydrogen peroxide + 2 H+ (R02670, EC 1.11.1.21). Catalysed by catalase-peroxidase: katG.
Nicotinate D-ribonucleotide <=> Nicotinate D-ribonucleoside. Nicotinate D-ribonucleotide + H2O <=> Nicotinate D-ribonucleoside + Orthophosphate (R03346, EC 3.1.3.5). Catalysed by 5'-nucleotidase: D1818_10045; 5'/3'-nucleotidase: surE.
Nicotinate D-ribonucleoside <=> Nicotinate. Nicotinate D-ribonucleoside + Orthophosphate <=> Nicotinate + alpha-D-Ribose 1-phosphate + H+ (R02295, EC 2.4.2.1). Catalysed by purine-nucleoside phosphorylase: D1818_17100; purine-nucleoside phosphorylase: deoD.
NAD+ <=> NADP+. ATP + NAD+ <=> ADP + NADP+ (R00104, EC 2.7.1.23). Catalysed by NAD+ kinase: D1818_11285.
NAD+ <=> NADP+. NADPH + NAD+ <=> NADP+ + NADH (R00112, EC 1.6.1.1). Catalysed by NAD(P) transhydrogenase: D1818_01285.
NAD+ <=> Nicotinamide. NAD+ + Histone N6-acetyl-L-lysine + H2O <=> Nicotinamide + Histone-L-lysine + O-Acetyl-ADP-ribose + H+ (R10633, EC 2.3.1.286). Catalysed by NAD-dependent protein deacetylase/lipoamidase: D1818_23545.
NAD+ <=> Nicotinamide. NAD+ + Protein N6-acetyl-L-lysine + H2O <=> Nicotinamide + Protein lysine + O-Acetyl-ADP-ribose + H+ (R10634, EC 2.3.1.286). Catalysed by NAD-dependent protein deacetylase/lipoamidase: D1818_23545.
dGDP <=> dGTP. dGTP + Pyruvate <=> dGDP + Phosphoenolpyruvate (R01858, EC 2.7.1.40). Catalysed by pyruvate kinase: pyk.
dGDP <=> dGMP. ATP + dGMP <=> ADP + dGDP (R02090, EC 2.7.4.8). Catalysed by guanylate kinase: D1818_13890.
dCDP <=> dCMP. ATP + dCMP <=> ADP + dCDP (R01665, EC 2.7.4.25). Catalysed by CMP/dCMP kinase: D1818_01495.
4-Methyl-2-oxopentanoate <=> L-Leucine. L-Leucine + H2O + NAD+ <=> 4-Methyl-2-oxopentanoate + Ammonia + NADH + H+ (R01088, EC 1.4.1.9). Catalysed by leucine dehydrogenase: D1818_08035.
Links Enzyme N6-(lipoyl)lysine + 4-Methyl-2-oxopentanoate and [Dihydrolipoyllysine-residue (2-methylpropanoyl)transferase] S-(3-methylbutanoyl)dihydrolipoyllysine. 4-Methyl-2-oxopentanoate + Enzyme N6-(lipoyl)lysine <=> [Dihydrolipoyllysine-residue (2-methylpropanoyl)transferase] S-(3-methylbutanoyl)dihydrolipoyllysine + CO2 (R01702, EC 1.2.4.4). Catalysed by 2-oxoisovalerate dehydrogenase E1 component: D1818_02980, D1818_18240.
(Alginate)n <=> Oligouronide with 4-deoxy-alpha-L-erythro-hex-4-enopyranuronosyl group (R03706, EC 4.2.2.3). Catalysed by poly(beta-D-mannuronate) lyase: D1818_06335, D1818_19265.
1,4-beta-D-Mannan <=> D-Mannose. 1,4-beta-D-Mannan + (n-1) H2O <=> n D-Mannose (R01332, EC 3.2.1.78). Catalysed by mannan endo-1,4-beta-mannosidase: D1818_04175; mannan endo-1,4-beta-mannosidase: D1818_21435.
L-Alanine <=> Pyruvate. L-Alanine + NAD+ + H2O <=> Pyruvate + Ammonia + NADH + H+ (R00396, EC 1.4.1.1). Catalysed by alanine dehydrogenase: D1818_03130, ald (D1818_16215).
L-Alanine <=> D-Alanine (R00401, EC 5.1.1.1). Catalysed by alanine racemase: alr (D1818_15255).
4-Guanidinobutanamide <=> 4-Guanidinobutanoate. 4-Guanidinobutanamide + H2O <=> 4-Guanidinobutanoate + Ammonia (R03180, EC 3.5.1.4). Catalysed by amidase: D1818_21830.
Indole <=> L-Tryptophan. L-Serine + Indole <=> L-Tryptophan + H2O (R00674, EC 4.2.1.20). Catalysed by tryptophan synthase alpha chain: D1818_21065; tryptophan synthase beta chain: trpB.
Pyridoxal phosphate <=> Pyridoxamine phosphate. Pyridoxamine phosphate + H2O + Oxygen <=> Pyridoxal phosphate + Ammonia + Hydrogen peroxide (R00277, EC 1.4.3.5). Catalysed by pyridoxamine 5'-phosphate oxidase: pdxH, D1818_21945.
D-Gluconic acid <=> D-Glucono-1,5-lactone. D-Glucono-1,5-lactone + H2O <=> D-Gluconic acid (R01519, EC 3.1.1.17). Catalysed by gluconolactonase: D1818_20805.
2-Dehydro-3-deoxy-D-gluconate <=> (4S)-4,6-Dihydroxy-2,5-dioxohexanoate. 2-Dehydro-3-deoxy-D-gluconate + NAD+ <=> (4S)-4,6-Dihydroxy-2,5-dioxohexanoate + NADH + H+ (R01542, EC 1.1.1.127). Catalysed by 2-dehydro-3-deoxy-D-gluconate 5-dehydrogenase: D1818_05100.
Thymidine <=> dTMP. ATP + Thymidine <=> ADP + dTMP (R01567, EC 2.7.1.21). Catalysed by thymidine kinase: D1818_15260.
dTTP <=> dTMP. dTTP + H2O <=> dTMP + Diphosphate (R11323, EC 3.6.1.-). Catalysed by nucleoside triphosphate pyrophosphatase: maf.
Thymidine <=> dTMP. dTMP + H2O <=> Thymidine + Orthophosphate (R01569, EC 3.1.3.5). Catalysed by 5'-nucleotidase: D1818_10045; 5'/3'-nucleotidase: surE.
7,8-Diaminononanoate <=> 8-Amino-7-(carboxyamino)nonanoate. 7,8-Diaminononanoate + CO2 <=> 8-Amino-7-(carboxyamino)nonanoate (R12933, EC 6.3.3.3). Catalysed by dethiobiotin synthetase: bioD.
3-Hydroxypimeloyl-CoA <=> 3-Oxopimeloyl-CoA. 3-Hydroxypimeloyl-CoA + NAD+ <=> 3-Oxopimeloyl-CoA + NADH + H+ (R05305, EC 1.1.1.35). Catalysed by 3-hydroxyacyl-CoA dehydrogenase: D1818_06630.
3-Oxopimeloyl-CoA <=> Glutaryl-CoA. 3-Oxopimeloyl-CoA + CoA <=> Glutaryl-CoA + Acetyl-CoA (R05586, EC 2.3.1.16). Catalysed by acetyl-CoA acyltransferase: D1818_06640.
Biotin <=> Biotinyl-5'-AMP. ATP + Biotin <=> Diphosphate + Biotinyl-5'-AMP (R01074, EC 6.3.4.15). Catalysed by BirA family transcriptional regulator, biotin operon repressor / biotin---[acetyl-CoA-carboxylase] ligase: D1818_20760.
Biotinyl-5'-AMP <=> Holo-[carboxylase]. Biotinyl-5'-AMP + Apo-[carboxylase] <=> AMP + Holo-[carboxylase] (R05145, EC 6.3.4.15). Catalysed by BirA family transcriptional regulator, biotin operon repressor / biotin---[acetyl-CoA-carboxylase] ligase: D1818_20760.
HCO3- <=> CO2. HCO3- + H+ <=> CO2 + H2O (R10092, EC 4.2.1.1). Catalysed by carbonic anhydrase: D1818_13595; carbonic anhydrase: D1818_15585.
Starch <=> alpha-D-Glucose. Starch + H2O <=> D-Glucose + Starch (R01790, EC 3.2.1.3). Catalysed by glucan 1,4-alpha-glucosidase: D1818_04930.
Starch <=> Dextrin. Starch <=> Dextrin + Maltose (R02112, EC 3.2.1.1). Catalysed by alpha-amylase: D1818_01680, D1818_05370, D1818_06660, D1818_08500, D1818_12200, D1818_22980.
Maltodextrin <=> Maltose. Maltodextrin + H2O <=> Maltose (R11262, EC 3.2.1.1). Catalysed by alpha-amylase: D1818_01680, D1818_05370, D1818_06660, D1818_08500, D1818_12200, D1818_22980.
Maltose <=> D-Glucose. Maltose + H2O <=> 2 D-Glucose (R00028, EC 3.2.1.20). Catalysed by alpha-glucosidase: D1818_01965.
Maltose <=> D-Glucose. Maltose + Orthophosphate <=> D-Glucose + beta-D-Glucose 1-phosphate (R01555, EC 2.4.1.8). Catalysed by maltose phosphorylase: D1818_22970.
Tetrahydrobiopterin <=> 4a-Hydroxytetrahydrobiopterin. L-Phenylalanine + Tetrahydrobiopterin + Oxygen <=> L-Tyrosine + 4a-Hydroxytetrahydrobiopterin (R07211, EC 1.14.16.1). Catalysed by phenylalanine-4-hydroxylase: D1818_18120.
4a-Hydroxytetrahydrobiopterin <=> Dihydrobiopterin. 4a-Hydroxytetrahydrobiopterin <=> Dihydrobiopterin + H2O (R04734, EC 4.2.1.96). Catalysed by 4a-hydroxytetrahydrobiopterin dehydratase: D1818_00095.
Tetrahydrobiopterin <=> 7,8-Dihydrobiopterin. Tetrahydrobiopterin + NADP+ <=> 7,8-Dihydrobiopterin + NADPH + H+ (R11765, EC 1.5.1.3). Catalysed by dihydrofolate reductase: D1818_10650.
O-Acetyl-L-serine <=> S-Sulfo-L-cysteine. O-Acetyl-L-serine + Thiosulfate <=> S-Sulfo-L-cysteine + Acetate (R03132, EC 2.5.1.144). Catalysed by S-sulfo-L-cysteine synthase (O-acetyl-L-serine-dependent): cysM (D1818_01560).
Naringenin <=> Naringenin 7-O-beta-D-glucoside. Naringenin 7-O-beta-D-glucoside + H2O <=> Naringenin + beta-D-Glucose (R13081, EC 3.2.1.21). Catalysed by beta-glucosidase: bglX, D1818_04975, D1818_15090, D1818_17135.
L-2,4-Diaminobutanoate <=> 1,3-Diaminopropane. L-2,4-Diaminobutanoate <=> 1,3-Diaminopropane + CO2 (R07650, EC 4.1.1.86). Catalysed by L-2,4-diaminobutyrate decarboxylase: D1818_00965, D1818_17885.
(S)-4-Hydroxymandelonitrile <=> Dhurrin. Dhurrin + H2O <=> (S)-4-Hydroxymandelonitrile + beta-D-Glucose (R10035, EC 3.2.1.21). Catalysed by beta-glucosidase: bglX, D1818_04975, D1818_15090, D1818_17135.
Reduced FMN <=> Dimethylbenzimidazole. Reduced FMN + Oxygen <=> Dimethylbenzimidazole + D-Erythrose 4-phosphate + H2O (R09083, EC 1.13.11.79). Catalysed by 5,6-dimethylbenzimidazole synthase: bluB (D1818_17245).
Methylamine <=> N-Methyl-L-glutamate. Methylamine + L-Glutamate <=> Ammonia + N-Methyl-L-glutamate (R01586, EC 2.1.1.21). Catalysed by methylamine---glutamate N-methyltransferase subunit C: D1818_18575.
